Ribosome - Arthrobacter sp. ZXY-2
KEGG pathway arx03010
Organism: Arthrobacter sp. ZXY-2 (Prokaryotes > Bacteria > Actinomycetota > Arthrobacter)
Derived from the reference map by orthology, which does not show that the pathway is active here.
Class: Genetic Information Processing > Translation

Genes
  rpsA (ARZXY2_1912): 30S ribosomal protein S1 [K02945]
  rpsB (ARZXY2_2473): 30S ribosomal protein S2 [K02967]
  rpsC (ARZXY2_733): 30S ribosomal protein S3 [K02982]
  rpsD (ARZXY2_1682): 30S ribosomal protein S4 [K02986]
  rpsE (ARZXY2_743): 30S ribosomal protein S5 [K02988]
  rpsF (ARZXY2_3943): 30S ribosomal protein S6 [K02990]
  rpsG (ARZXY2_720): 30S ribosomal protein S7 [K02992]
  rpsH (ARZXY2_740): 30S ribosomal protein S8 [K02994]
  rpsI (ARZXY2_775): 30S ribosomal protein S9 [K02996]
  rpsJ (ARZXY2_726): 30S ribosomal protein S10 [K02946]
  rpsK (ARZXY2_761): 30S ribosomal protein S11 [K02948]
  rpsL (ARZXY2_719): 30S ribosomal protein S12 [K02950]
  rpsM (ARZXY2_760): 30S ribosomal protein S13 [K02952]
  rpsN (ARZXY2_4323): 30S ribosomal protein S14 [K02954]
  rpsO (ARZXY2_2412): 30S ribosomal protein S15 [K02956]
  rpsP (ARZXY2_1460): 30S ribosomal protein S16 [K02959]
  rpsQ (ARZXY2_736): 30S ribosomal protein S17 [K02961]
  rpsR (ARZXY2_3945): 30S ribosomal protein S18 [K02963]
  rpsS (ARZXY2_731): 30S ribosomal protein S19 [K02965]
  rpsT (ARZXY2_1722): 30S ribosomal protein S20 [K02968]
  rplA (ARZXY2_710): 50S ribosomal protein L1 [K02863]
  rplB (ARZXY2_730): 50S ribosomal protein L2 [K02886]
  rplC (ARZXY2_727): 50S ribosomal protein L3 [K02906]
  rplD (ARZXY2_728): 50S ribosomal protein L4 [K02926]
  rplE (ARZXY2_739): 50S ribosomal protein L5 [K02931]
  rplF (ARZXY2_741): 50S ribosomal protein L6 [K02933]
  rplL (ARZXY2_714): 50S ribosomal protein L7L12 [K02935]
  rplI (ARZXY2_3946): 50S ribosomal protein L9 [K02939]
  rplJ (ARZXY2_713): 50S ribosomal protein L10 [K02864]
  rplK (ARZXY2_709): 50S ribosomal protein L11 [K02867]
  rplM (ARZXY2_774): 50S ribosomal protein L13 [K02871]
  rplN (ARZXY2_737): 50S ribosomal protein L14 [K02874]
  rplO (ARZXY2_745): 50S ribosomal protein L15 [K02876]
  rplP (ARZXY2_734): 50S ribosomal protein L16 [K02878]
  rplQ (ARZXY2_763): 50S ribosomal protein L17 [K02879]
  rplR (ARZXY2_742): 50S ribosomal protein L18 [K02881]
  rplS (ARZXY2_1463): 50S ribosomal protein L19 [K02884]
  rplT (ARZXY2_2367): 50S ribosomal protein L20 [K02887]
  rplU (ARZXY2_1604): 50S ribosomal protein L21 [K02888]
  rplV (ARZXY2_732): 50S ribosomal protein L22 [K02890]
  rplW (ARZXY2_729): 50S ribosomal protein L23 [K02892]
  rplX (ARZXY2_738): 50S ribosomal protein L24 [K02895]
  rplY (ARZXY2_2678): 50S ribosomal protein L25 [K02897]
  rpmA (ARZXY2_1605): 50S ribosomal protein L27 [K02899]
  rpmB (ARZXY2_4321): 50S ribosomal protein L28 [K02902]
  rpmC (ARZXY2_735): 50S ribosomal protein L29 [K02904]
  rpmD (ARZXY2_744): 50S ribosomal protein L30 [K02907]
  rpmE (ARZXY2_1850): 50S ribosomal protein L31 [K02909]
  rpmF (ARZXY2_1211): 50S ribosomal protein L32 [K02911]
  rpmG (ARZXY2_4322): 50S ribosomal protein L33 [K02913]
  rpmH (ARZXY2_3899): 50S ribosomal protein L34 [K02914]
  rpmI (ARZXY2_2368): 50S ribosomal protein L35 [K02916]
  rpmJ (ARZXY2_759): 50S ribosomal protein L36 [K02919]
  rpmJ (ARZXY2_801): 50S ribosomal protein L36 [K02919]
  ARZXY2_2342: 16S ribosomal RNA [K01977]
  ARZXY2_3116: 16S ribosomal RNA [K01977]
  ARZXY2_4324: 16S ribosomal RNA [K01977]
  ARZXY2_3767: 16S ribosomal RNA [K01977]
  ARZXY2_4: 16S ribosomal RNA [K01977]
  ARZXY2_3757: 16S ribosomal RNA [K01977]
  ARZXY2_5: 23S ribosomal RNA [K01980]
  ARZXY2_3756: 23S ribosomal RNA [K01980]
  ARZXY2_1: 23S ribosomal RNA [K01980]
  ARZXY2_2341: 23S ribosomal RNA [K01980]
  ARZXY2_3115: 23S ribosomal RNA [K01980]
  ARZXY2_3765: 23S ribosomal RNA [K01980]
  ARZXY2_2: 5S ribosomal RNA [K01985]
  ARZXY2_2339: 5S ribosomal RNA [K01985]
  ARZXY2_3113: 5S ribosomal RNA [K01985]
  ARZXY2_3755: 5S ribosomal RNA [K01985]
  ARZXY2_3763: 5S ribosomal RNA [K01985]
  ARZXY2_6: 5S ribosomal RNA [K01985]
